One subsystem of Gut microbiome atlas model msp_0277, a genome-scale metabolic model of [Eubacterium] sp. CAG:251 / [Clostridium] sp. A254.MGS-251 (metagenomic species pangenome msp_0277): 5 reactions.
The model file names no subsystems; reactions are grouped by the subsystem or pathway that their identifiers have in BiGG, VMH, KEGG or MetaCyc, so a group may be only a fragment of its pathway.

1. pyrimidine phosphatase, EC 3.1.3.-
   H2O + 5-Amino-6--5-phosphoribitylaminouracil → Phosphate + H+ + 4--1-D-Ribitylamino-5-aminouracil  (cytosol)

2. FAD nucleotidohydrolase, EC 3.6.1.9, 3.6.1.18
   AMP + FMN → H2O + FAD  (cytosol)

3. ATP:FMN adenylyltransferase, EC 2.7.7.2
   ATP + FMN → PPi + FAD  (cytosol)

4. Riboflavin-5-phosphate phosphohydrolase (acid optimum), EC 3.1.3.2
   H2O + FMN → Phosphate + H+ + Riboflavin  (cytosol)

5. ATP:riboflavin 5'-phosphotransferase, EC 2.7.1.26
   ATP + Riboflavin → ADP + FMN  (cytosol)

Subsystem: Riboflavin metabolism